Pathway: Carotenoid biosynthesis - Pantoea sp. X85
KEGG pathway pane00906
Organism: Pantoea sp. X85 (Prokaryotes > Bacteria > Enterobacteria > Pantoea)
Genes are placed on KEGG's reference pathway by orthology. The organism may not use every step.
Only part of this genome's gene assignments is listed here.
Class: Metabolism > Metabolism of terpenoids and polyketides

[Zeaxanthin biosynthesis, lycopene => beta-carotene => zeaxanthin (module M01045, complete in this genome)]
(1) Lycopene <=> gamma-Carotene (R05341, EC 5.5.1.19). Catalysed by lycopene beta-cyclase: crtY (P6287_22890).
(2) gamma-Carotene <=> beta-Carotene (R03824, EC 5.5.1.19). Catalysed by lycopene beta-cyclase: crtY.
(3) beta-Carotene => beta-Cryptoxanthin. Reaction R07558.
(4) beta-Cryptoxanthin => Zeaxanthin. Reaction R07559.

[Further reactions]
* 15-cis-Phytoene => all-trans-Phytofluene. 15-cis-Phytoene + Acceptor <=> all-trans-Phytofluene + Reduced acceptor (R09692, EC 1.3.99.28, 1.3.99.29, 1.3.99.31). Catalysed by phytoene desaturase: P6287_22895.
* all-trans-Phytofluene => all-trans-zeta-Carotene. all-trans-Phytofluene + Acceptor <=> all-trans-zeta-Carotene + Reduced acceptor (R04787, EC 1.3.99.28, 1.3.99.29, 1.3.99.31). Catalysed by phytoene desaturase: P6287_22895.
* all-trans-zeta-Carotene => all-trans-Neurosporene. all-trans-zeta-Carotene + Reduced acceptor + Oxygen <=> all-trans-Neurosporene + 2 H2O + Acceptor (R04798, EC 1.3.99.26, 1.3.99.28, 1.3.99.31). Catalysed by phytoene desaturase: P6287_22895.
* all-trans-Neurosporene => Lycopene. all-trans-Neurosporene + Reduced acceptor + Oxygen <=> Lycopene + Acceptor + 2 H2O (R04800, EC 1.3.99.26, 1.3.99.31). Catalysed by phytoene desaturase: P6287_22895.
* delta-Carotene <=> alpha-Carotene (R06962, EC 5.5.1.19). Catalysed by lycopene beta-cyclase: crtY.
* all-trans-Neurosporene <=> beta-Zeacarotene (R04801, EC 5.5.1.19). Catalysed by lycopene beta-cyclase: crtY.
* beta-Zeacarotene <=> 7,8-Dihydro-beta-carotene (R07856, EC 5.5.1.19). Catalysed by lycopene beta-cyclase: crtY.

[Modules complete in this genome]
* Zeaxanthin biosynthesis, lycopene => beta-carotene => zeaxanthin (M01045)
